One subsystem of Path2Models BMID000000140589, a genome-scale metabolic model of Slackia heliotrinireducens (strain ATCC 29202 / DSM 20476 / NCTC 11029 / RHS 1): 2 reactions and 2 genes.
The model assigns no subsystems; reactions are grouped by the KEGG pathway of their KEGG reaction, so a group may be only a fragment of its pathway. Arrows are two-way because the pipeline did not curate directions.

1. R07771, EC 2.7.7.63
   AMP + a [lipoyl-carrier protein] N6-lipoyl-L-lysine ⇌ lipoyl-AMP(1-) + apoprotein  (intracellular)
   Genes: Shel_13820
   KEGG R07771

2. ATP:lipoate adenylyltransferase, EC 2.7.7.63
   H(+) + lipoate + ATP ⇌ diphosphate(3-) + lipoyl-AMP(1-)  (intracellular)
   Genes: Shel_13820 or MetaCyc_GH2I_1384_MONOMER
   KEGG R07770

Subsystem: Lipoic acid metabolism